Valine, leucine, and isoleucine metabolism in Enterococcus mundtii crl1656
Subsystem of AGORA2 Enterococcus mundtii crl1656, a genome-scale metabolic model of Enterococcus mundtii crl1656, version 2.01. It holds 9 reactions and 4 genes.

- (S)-2-Acetolactate + Thiamine diphosphate <-> Hydroxy ethyl Thiamin diphosphate + Pyruvate in the cytosol. 2-Acetolactate pyruvate-lyase (carboxylating) (EC 2.2.1.6), encoded by IOW_RS0110500.
- H+ + Pyruvate + Thiamine diphosphate -> CO2 + Hydroxy ethyl Thiamin diphosphate in the cytosol. pyruvatethiamin diphosphate acetaldehydetransferase (EC 2.2.1.6), encoded by IOW_RS0110500 or (unknown gene and IOW_RS0114620).
- 2-Oxoglutarate + L-isoleucine <-> 3-methyl-2-oxopentanoate + L-glutamate in the cytosol. Isoleucine Transaminase (EC 2.6.1.42), encoded by IOW_RS0109320.
- 3-methyl-2-oxopentanoate + CoA + NAD+ -> 2-methylbutanoyl-CoA(4-) + CO2 + NADH in the cytosol. 2-oxoisovalerate dehydrogenase (acylating; 3-methyl-2-oxopentanoate) (EC 1.2.1.25), no gene assigned.
- 2-Oxoglutarate + L-leucine <-> 4-methyl-2-oxopentanoate + L-glutamate in the cytosol. Leucine Transaminase (EC 2.6.1.42, 2.6.1.6, 2.6.1.67), encoded by IOW_RS0109320.
- 4-methyl-2-oxopentanoate + CoA + NAD+ <-> CO2 + Isovaleryl-CoA + NADH in the cytosol. 2-oxoisovalerate dehydrogenase (acylating; 4-methyl-2-oxopentaoate) (EC 1.2.1.25), no gene assigned.
- 2-Oxoglutarate + L-valine <-> 3-methyl-2-oxobutanoate + L-glutamate in the cytosol. Valine Transaminase (EC 2.6.1.42, 2.6.1.6), encoded by IOW_RS0109320.
- S-Acetyldihydrolipoamide + Thiamine diphosphate -> Hydroxy ethyl Thiamin diphosphate + lipoamide in the cytosol. Lipoamide synthase (EC 1.2.4.1), encoded by IOW_RS0114620 and unknown gene.
- 2-methylacetoacetyl-CoA(4-) + CoA -> Acetyl-CoA + Propanoyl-CoA in the cytosol. 2-Methylacetyl-CoA thiolase (EC 2.3.1.16), encoded by IOW_RS0114180.

Genes: IOW_RS0110500, IOW_RS0114620, IOW_RS0109320, IOW_RS0114180